ecdysone and 20-hydroxyecdysone biosynthesis in an organism or community that the file does not name
Subsystem of Generated from BioCyc Pathway/Genome Database (bernardnguyen/RetSynth), a genome-scale metabolic model of an organism or community that the file does not name. It holds 12 reactions and 13 genes.

- 14alpha-hydroxy-cholesta-4,7-diene-3,6-dione + NADPH + H+ => 3-dehydro-2,22,25-deoxyecdysone + NADP+ in the CCO-CYTOSOL. RXN-14675 (EC 1.3.1.-), no gene assigned.
- 3-dehydro-2,22,25-deoxyecdysone + a reduced flavoprotein + oxygen => 3-dehydro-2,22-dideoxyecdysone + an oxidized flavoprotein + H2O in the CCO-CYTOSOL. RXN-14680 (EC 1.14.14.-), encoded by G-17617.
- 3-dehydro-2,22-dideoxyecdysone + 2 a reduced adrenodoxin + oxygen + 2 H+ => 3-dehydro-2-deoxyecdysone + 2 an oxidized adrenodoxin + H2O in the CCO-CYTOSOL. 3-dehydro-2,22-deoxyecdysone 22-hydroxylase (EC 1.14.15.-), encoded by G-17622.
- 3-dehydro-2-deoxyecdysone + 2 a reduced adrenodoxin + oxygen + 2 H+ => 3-dehydroecdysone + 2 an oxidized adrenodoxin + H2O in the CCO-CYTOSOL. RXN-14682 (EC 1.14.15.-), encoded by G-17625.
- 3-dehydroecdysone + NADH + H+ => ecdysone + NAD+ in the CCO-CYTOSOL. rxn11527 (EC 1.1.1.-), encoded by G-17612.
- oxygen + a reduced electron acceptor + ecdysone => H2O + an oxidized electron acceptor + 20-hydroxyecdysone in the CCO-CYTOSOL. Ecdysone,hydrogen-donor:oxygen oxidoreductase (20-hydroxylating) (EC 1.14.99.22), encoded by (G-17630) or (G-17627).
- 3-dehydro-2,22,25-deoxyecdysone + a reduced electron acceptor => 2,22,25-trideoxyecdysone + an oxidized electron acceptor in the CCO-CYTOSOL. 3-dehydroecdysteroid 3beta-reductase (EC 1.1.99.-), no gene assigned.
- 2,22,25-trideoxyecdysone + a reduced flavoprotein + oxygen => 2,22-dideoxyecdysone + an oxidized flavoprotein + H2O in the CCO-CYTOSOL. RXN-14677 (EC 1.14.14.-), encoded by (G-17629) or (G-17615).
- 2,22-dideoxyecdysone + 2 a reduced adrenodoxin + oxygen + 2 H+ => 2-deoxyecdysone + 2 an oxidized adrenodoxin + H2O in the CCO-CYTOSOL. RXN-14678 (EC 1.14.15.-), encoded by G-17620.
- 2-deoxyecdysone + 2 a reduced adrenodoxin + oxygen + 2 H+ => ecdysone + 2 an oxidized adrenodoxin + H2O in the CCO-CYTOSOL. RXN-14679 (EC 1.14.15.-), encoded by G-17623.
- cholesterol + NADH + oxygen + H+ => 7-dehydrocholesterol + NAD+ + 2 H2O in the CCO-CYTOSOL. RXN-16379-CHOLESTEROL/NADH/OXYGEN-MOLECULE/PROTON//CPD-4187/NAD/WATER.60. (EC 1.14.19.21), encoded by (G-16088) or (G-16087) or (G-17968).
- cholesterol + NADPH + oxygen + H+ => 7-dehydrocholesterol + NADP+ + 2 H2O in the CCO-CYTOSOL. RXN-16379-CHOLESTEROL/NADPH/OXYGEN-MOLECULE/PROTON//CPD-4187/NADP/WATER.62. (EC 1.14.19.21), encoded by (G-16088) or (G-16087) or (G-17968).

Genes: G-17630, G-17627, G-17620, G-17622, G-16088, G-16087, G-17968, G-17629, G-17615, G-17617, G-17612, G-17623, G-17625